Glycine, serine and threonine metabolism in Rattus norvegicus
Subsystem of Path2Models BMID000000140404, a genome-scale metabolic model of Rattus norvegicus. It holds 39 reactions and 38 genes.
The model assigns no subsystems; reactions are grouped by the KEGG pathway of their KEGG reaction, so a group may be only a fragment of its pathway. Arrows are two-way because the pipeline did not curate directions.

- H(+) + S-adenosyl-L-homocysteine + creatine zwitterion <-> S-adenosyl-L-methionine + guanidinoacetic acid zwitterion in the intracellular. S-Adenosyl-L-methionine:guanidinoacetate N-methyltransferase (EC 2.1.1.2), encoded by Gamt. KEGG R01883.
- H(+) + S-adenosyl-L-homocysteine + sarcosine <-> S-adenosyl-L-methionine + glycine in the intracellular. S-Adenosyl-L-methionine:glycine N-methyltransferase (EC 2.1.1.156, 2.1.1.162, 2.1.1.20), encoded by Gnmt. KEGG R00367.
- L-serine + glyoxylate <-> glycine + 3-hydroxypyruvate in the intracellular. L-Serine:glyoxylate aminotransferase (EC 2.6.1.45), encoded by Agxt. KEGG R00588.
- glycine + acetaldehyde <-> L-allothreonine zwitterion in the intracellular. L-Allothreonine acetaldehyde-lyase (EC 4.1.2.48, 4.1.2.49, 4.1.2.5), encoded by Tha1. KEGG R06171.
- L-ornithinium(1+) + guanidinoacetic acid zwitterion <-> glycine + L-argininium(1+) in the intracellular. L-Arginine:glycine amidinotransferase (EC 2.1.4.1), encoded by Gatm. KEGG R00565.
- H2O + sarcosine + dioxygen <-> hydrogen peroxide + glycine + formaldehyde in the intracellular. sarcosine:oxygen oxidoreductase (demethylating) (EC 1.5.3.1), encoded by Pipox or Sardh. KEGG R00610.
- H2O + Electron-transferring flavoprotein + N,N-dimethylglycine zwitterion <-> a reduced electron-transfer flavoprotein + sarcosine + formaldehyde in the intracellular. N,N-dimethylglycine:electron-transfer flavoprotein oxidoreductase (demethylating) (EC 1.5.8.4), encoded by Dmgdh. KEGG R01565.
- H2O + Electron-transferring flavoprotein + sarcosine <-> a reduced electron-transfer flavoprotein + glycine + formaldehyde in the intracellular. sarcosine:electron-transfer flavoprotein oxidoreductase (demethylating) (EC 1.5.8.3), encoded by Sardh or Pipox. KEGG R00611.
- (6R)-5,10-methylenetetrahydrofolate + H2O + glycine <-> L-serine + (6S)-5,6,7,8-tetrahydrofolate in the intracellular. 5,10-Methylenetetrahydrofolate:glycine hydroxymethyltransferase (EC 2.1.2.1), encoded by Shmt1 or Shmt2 or Amt. KEGG R00945.
- L-serine <-> D-serine zwitterion in the intracellular. serine racemase (EC 5.1.1.10, 5.1.1.18), encoded by Srr. KEGG R00589.
- pyruvate + L-serine <-> L-alanine zwitterion + 3-hydroxypyruvate in the intracellular. L-Serine:pyruvate aminotransferase (EC 2.6.1.51), encoded by Agxt. KEGG R00585.
- H(+) + NADH(2-) + 3-hydroxypyruvate <-> D-glycerate + NAD(+) in the intracellular. D-Glycerate:NAD+ 2-oxidoreductase (EC 1.1.1.26, 1.1.1.29, 1.1.1.79, 1.1.1.81), encoded by Grhpr. KEGG R01388.
- H(+) + 3-phospho-D-glycerate + ADP <-> D-glycerate + ATP in the intracellular. ATP:(R)-glycerate 3-phosphotransferase (EC 2.7.1.31), encoded by Glyctk. KEGG R01514.
- H(+) + 3-hydroxypyruvate + NADPH <-> D-glycerate + NADP(+) in the intracellular. D-Glycerate:NADP+ 2-oxidoreductase (EC 1.1.1.79, 1.1.1.81, 1.1.1.92), encoded by Grhpr. KEGG R01392.
- H2O + betaine aldehyde + NADP(+) <-> 2 H(+) + betaine + NADPH in the intracellular. p-Cumic alcohol:NADP+ oxidoreductase (EC 1.2.1.8), encoded by Aldh7a1. KEGG R02566.
- H2O + betaine aldehyde + NAD(+) <-> 2 H(+) + NADH(2-) + betaine in the intracellular. p-cumic alcohol:NAD+ oxidoreductase (EC 1.2.1.3, 1.2.1.8), encoded by Aldh7a1. KEGG R02565.
- homocysteine zwitterion + betaine <-> N,N-dimethylglycine zwitterion + L-methionine zwitterion in the intracellular. Trimethylaminoacetate:L-homosysteine S-methyltransferase (EC 2.1.1.5), encoded by Bhmt or Mtr. KEGG R02821.
- H(+) + NADH(2-) + 3-phospho-hydroxypyruvate <-> 3-phospho-D-glycerate + NAD(+) in the intracellular. 3-Phospho-D-glycerate:NAD+ 2-oxidoreductase (EC 1.1.1.95), encoded by Phgdh. KEGG R01513.
- 3-phospho-D-glycerate <-> 2-phospho-D-glycerate in the intracellular. 2-Phospho-D-glycerate 2,3-phosphomutase (EC 5.4.2.1, 5.4.2.4), encoded by Pgam1 or Pgam2 or Bpgm. KEGG R01518.
- 2 H(+) + NADH(2-) + L-2-amino-3-oxobutanoate <-> L-threonine zwitterion + NAD(+) in the intracellular. L-threonine:NAD+ oxidoreductase (EC 1.1.1.103), encoded by Tdh. KEGG R01465.
- H(+) + NADH(2-) + lipoylprotein <-> dihydrolipoylprotein + NAD(+) in the intracellular. dihydrolipoylprotein:NAD+ oxidoreductase (EC 1.8.1.4), encoded by Dld. KEGG R03815.
- NH4(+) + dihydrolipoylprotein + (6R)-5,10-methylenetetrahydrofolate <-> (6S)-5,6,7,8-tetrahydrofolate + S(8)-aminomethyldihydrolipoylprotein in the intracellular. S-aminomethyldihydrolipoylprotein:(6S)-tetrahydrofolate aminomethyltransferase (ammonia-forming) (EC 2.1.2.10), encoded by Amt or Shmt1 or Shmt2. KEGG R04125.
- CO(2) + S(8)-aminomethyldihydrolipoylprotein <-> glycine + lipoylprotein in the intracellular. glycine:lipoylprotein oxidoreductase (decarboxylating and acceptor-aminomethylating) (EC 1.4.4.2), encoded by Gldc. KEGG R03425.
- glycine + acetaldehyde <-> L-threonine zwitterion in the intracellular. L-threonine acetaldehyde-lyase (glycine-forming) (EC 4.1.2.48, 4.1.2.5), encoded by Tha1. KEGG R00751.
- H2O + glycine + dioxygen <-> NH4(+) + hydrogen peroxide + glyoxylate in the intracellular. glycine:oxygen oxidoreductase (deaminating) (EC 1.4.3.19, 1.4.3.3), encoded by Dao or Agxt or Agxt2. KEGG R00366.
- 2-oxoglutarate + glycine <-> glyoxylate + L-glutamate in the intracellular. Glycine:2-oxoglutarate aminotransferase (EC 2.6.1.4, 2.6.1.44), encoded by Agxt or Agxt2 or Dao. KEGG R00372.
- 2-oxoglutarate + O-phospho-L-serine <-> 3-phospho-hydroxypyruvate + L-glutamate in the intracellular. 3-Phosphoserine:2-oxoglutarate aminotransferase (EC 2.6.1.52), encoded by Psat1. KEGG R04173.
- H2O + 2 ferricytochrome c + glycine <-> 2 H(+) + NH4(+) + 2 ferrocytochrome c + glyoxylate in the intracellular. Glycine:ferricytochrome-c oxidoreductase (deaminating) (EC 1.4.2.1), encoded by Dao or Agxt or Agxt2. KEGG R00364.
- H2O + L-cystathionine dizwitterion <-> NH4(+) + 2-oxobutanoate + L-cysteine zwitterion in the intracellular. L-cystathionine cysteine-lyase (deaminating; 2-oxobutanoate-forming) (EC 4.4.1.1), encoded by Cth. KEGG R01001.
- H2O + L-cysteine zwitterion <-> H(+) + L-serine + hydrogen sulfide in the intracellular. L-serine hydro-lyase (adding hydrogen sulfide, L-cysteine-forming) (EC 4.2.1.22, 4.4.1.1), encoded by Cbs. KEGG R00891.
- H2O + L-cystathionine dizwitterion <-> homocysteine zwitterion + L-serine in the intracellular. L-serine hydro-lyase (adding homocysteine; L-cystathionine-forming) (EC 4.2.1.22), encoded by Cbs. KEGG R01290.
- H2O + O-phospho-L-serine <-> L-serine + phosphate in the intracellular. O-phospho-L-serine phosphohydrolase (EC 3.1.3.2, 3.1.3.26, 3.1.3.3, 3.1.3.8), encoded by Psph. KEGG R00582.
- NH4(+) + pyruvate <-> L-serine in the intracellular. L-serine ammonia-lyase (EC 4.2.1.13, 4.3.1.15, 4.3.1.17, 4.3.1.19), encoded by Sds. KEGG R00220.
- NH4(+) + hydrogen peroxide + methylglyoxal <-> ammonioacetone + H2O + dioxygen in the intracellular. aminoacetone:oxygen oxidoreductase(deaminating) (EC 1.4.3.21, 1.4.3.4), encoded by Maob or Maoa or Aoc3. KEGG R02529.
- H(+) + CoA + L-2-amino-3-oxobutanoate <-> acetyl-CoA(4-) + glycine in the intracellular. Acetyl-CoA:glycine C-acetyltransferase (EC 2.3.1.29, 2.3.1.37), encoded by Gcat. KEGG R00371.
- H(+) + glycine + succinyl-CoA(5-) <-> CoA + CO(2) + 5-aminolevulinate in the intracellular. succinyl-CoA:glycine C-succinyltransferase (decarboxylating) (EC 2.3.1.37), encoded by Alas2 or Alas1. KEGG R00830.
- H(+) + NADH(2-) + betaine aldehyde <-> NAD(+) + choline in the intracellular. R08557 (EC 1.1.1.-, 1.1.1.1, 1.1.99.1), encoded by Chdh. KEGG R08557.
- choline + an oxidized electron acceptor <-> AH2 + betaine aldehyde in the intracellular. choline:acceptor 1-oxidoreductase (EC 1.1.99.1), encoded by Chdh. KEGG R01025.
- H(+) + betaine aldehyde + NADPH <-> NADP(+) + choline in the intracellular. R08558 (EC 1.1.1.-, 1.1.1.1), encoded by Chdh. KEGG R08558.